One subsystem of AGORA2 Propionibacterium freudenreichii subsp shermanii CIRM BIA1, a genome-scale metabolic model of Propionibacterium freudenreichii subsp shermanii CIRM BIA1, version 2.01: 7 reactions and 7 genes.
Reactions are grouped by the subsystem they have in other AGORA2 strains.

reaction | equation | compartment | EC | gene rule | PMID
Pyridoxine biosynthesis glutamine amidotransferase | Glyceraldehyde 3-phosphate + L-glutamine + D-ribulose 5-phosphate(2-) => L-glutamate + 3 H2O + H+ + phosphate + Pyridoxal 5-phosphate | cytoplasm | 2.4.2.- | g.3231.peg.695 or g.3231.peg.216 | -
O-Phospho-4-hydroxy-L-threonine:2-oxoglutarate aminotransferase | L-glutamate + 2-Oxo-3-hydroxy-4-phosphobutanoate <=> 2-Oxoglutarate + O-Phospho-4-hydroxy-L-threonine | cytoplasm | 2.6.1.52 | 754252.3.1755.peg | -
4-Hydroxy-L-threonine synthase | H2O + O-Phospho-4-hydroxy-L-threonine => 4-Hydroxy-L-threonine + phosphate | cytoplasm | 4.2.3.1 | g.3231.peg.2066 | -
NAD-dependent threonine 4-phosphate dehydrogenase | NAD+ + O-Phospho-4-hydroxy-L-threonine <=> 2-Amino-3-oxo-4-phosphonooxybutyrate + H+ + NADH | cytoplasm | 1.1.1.262 | 754252.3.2190_6.peg | -
Pyridoxamine Kinase | ATP + Pyridoxamine => ADP + H+ + Pyridoxamine 5-phosphate | cytoplasm | 2.7.1.35 | g.3231.peg.541 | -
Pyridoxal Kinase | ATP + Pyridoxal => ADP + H+ + Pyridoxal 5-phosphate | cytoplasm | 2.7.1.35 | 754252.3.1082_11.peg | -
Pyridoxine Kinase | ATP + Pyridoxine => ADP + H+ + Pyridoxine 5-phosphate | cytoplasm | 2.7.1.35 | g.3231.peg.541 | -

Subsystem: Vitamin B6 metabolism